AGORA2 Staphylococcus aureus subsp aureus VC40: Purine synthesis
Organism: Staphylococcus aureus subsp aureus VC40
11 reactions and 11 genes.

- N6-(1,2-Dicarboxyethyl)-AMP <-> AMP + Fumarate in the cytosol. adenylsuccinate lyase (EC 4.3.2.2), encoded by SAVC_RS09570. Rhea 16856; KEGG R01083; MetaNetX MNXR95493.
- (S)-2-[5-Amino-1-(5-phospho-D-ribosyl)imidazole-4-carboxamido]succinate <-> 5-Amino-1-(5-Phospho-D-ribosyl)imidazole-4-carboxamide + Fumarate in the cytosol. adenylosuccinate lyase (EC 4.3.2.2), encoded by SAVC_RS09570. MetaNetX MNXR95494.
- 10-Formyltetrahydrofolate + 5-Amino-1-(5-Phospho-D-ribosyl)imidazole-4-carboxamide <-> 5-Formamido-1-(5-phospho-D-ribosyl)imidazole-4-carboxamide + 5,6,7,8-Tetrahydrofolate in the cytosol. Phosphoribosylaminoimidazolecarboxamide Formyltransferase (EC 2.1.2.3), encoded by 1028799.3.900_12.peg. Rhea 22195; KEGG R04560; MetaNetX MNXR95639.
- H2O + IMP <-> 5-Formamido-1-(5-phospho-D-ribosyl)imidazole-4-carboxamide in the cytosol. IMP Cyclohydrolase (EC 2.1.2.3, 3.5.4.10), encoded by 1028799.3.900_12.peg. Rhea 18448; KEGG R01127; MetaNetX MNXR100783.
- L-glutamine + H2O + 5-Phospho-alpha-D-ribose 1-diphosphate -> L-glutamate + Diphosphate + 5-Phospho-beta-D-ribosylamine in the cytosol. Glutamine Phosphoribosyldiphosphate Amidotransferase (EC 2.4.2.14), encoded by 1028799.3.897.peg. Rhea 14908; KEGG R01072; MetaNetX MNXR100287.
- ATP + Glycine + 5-Phospho-beta-D-ribosylamine -> ADP + N1-(5-Phospho-D-ribosyl)glycinamide + H+ + phosphate in the cytosol. phosphoribosylglycinamide synthetase (EC 6.3.4.13), encoded by 1028799.3.901.peg. MetaNetX MNXR69784.
- 10-Formyltetrahydrofolate + N1-(5-Phospho-D-ribosyl)glycinamide -> N2-Formyl-N1-(5-phospho-D-ribosyl)glycinamide + H+ + 5,6,7,8-Tetrahydrofolate in the cytosol. phosphoribosylglycinamide formyltransferase, irreversible (EC 2.1.2.2), encoded by 1028799.3.899_3.peg. MetaNetX MNXR2551.
- ATP + N2-Formyl-N1-(5-phospho-D-ribosyl)glycinamide + L-glutamine + H2O -> ADP + 2-(Formamido)-N1-(5-phospho-D-ribosyl)acetamidine + L-glutamate + H+ + phosphate in the cytosol. Phosphoribosylformylglycinamidine Synthase (EC 6.3.5.3), encoded by 1028799.3.894_7.peg or 1028799.3.895_6.peg or 1028799.3.896_5.peg. MetaNetX MNXR103165.
- ATP + 2-(Formamido)-N1-(5-phospho-D-ribosyl)acetamidine -> ADP + 5-amino-1-(5-phospho-D-ribosyl)imidazole + 2 H+ + phosphate in the cytosol. phosphoribosylaminoimidazole synthase (EC 6.3.3.1), encoded by 1028799.3.898_8.peg. MetaNetX MNXR103157.
- 5-amino-1-(5-phospho-D-ribosyl)imidazole + ATP + Bicarbonate -> 5-amino-1-(5-phospho-D-ribosyl)imidazole-4-carboxylate + ADP + H+ + phosphate in the cytosol. Phosphoribosylaminoimidazole carboxylase (EC 4.1.1.21), encoded by 1028799.3.892_9.peg. MetaNetX MNXR79878.
- 5-amino-1-(5-phospho-D-ribosyl)imidazole-4-carboxylate + L-aspartate + ATP -> (S)-2-[5-Amino-1-(5-phospho-D-ribosyl)imidazole-4-carboxamido]succinate + ADP + H+ + phosphate in the cytosol. phosphoribosylaminoimidazolesuccinocarboxamide synthase (EC 6.3.2.6), encoded by 1028799.3.893_10.peg. MetaNetX MNXR103158.